Galactose metabolism in Liquorilactobacillus satsumensis DSM 16230 = JCM 12392
Subsystem of Lactobacillus satsumensis DSM 16230 = JCM 12392 (Tjmoutinho/Lactobacillus), a genome-scale metabolic model of Liquorilactobacillus satsumensis DSM 16230 = JCM 12392. It holds 9 reactions and 14 genes.
The model file names no subsystems; reactions are grouped by the subsystem or pathway that their identifiers have in BiGG, VMH, KEGG or MetaCyc, so a group may be only a fragment of its pathway.

- UDP-glucose <=> UDP-galactose in the cytosol. UDPglucose 4-epimerase (EC 5.1.3.2), encoded by 1423801_._4_._peg_._1867 or 1423801_._4_._peg_._496 or 1423801_._4_._peg_._568.
- UDP-galactose <=> UDP-D-galacto-1,4-furanose in the cytosol. UDP-D-galactopyranose furanomutase (EC 5.4.99.9), encoded by 1423801_._4_._peg_._811.
- H2O + Sucrose => D-Glucose + D-Fructose in the cytosol. sucrose glucohydrolase (EC 3.2.1.10, 3.2.1.20, 3.2.1.48), encoded by 1423801_._4_._peg_._1747 or 1423801_._4_._peg_._542.
- 6-Phospho-D-galactose <=> D-Tagatose 6-phosphate in the cytosol. D-Galactose 6-phosphate ketol-isomerase (EC 5.3.1.26), encoded by 1423801_._4_._peg_._295 or 1423801_._4_._peg_._294.
- UTP + D-Tagatose 6-phosphate <=> UDP + H+ + D-Tagatose 1,6-biphosphate in the cytosol. UTP:D-Tagatose 6-phosphate 1-phosphotransferase (EC 2.7.1.11), encoded by 1423801_._4_._peg_._2056.
- CTP + D-Tagatose 6-phosphate <=> H+ + CDP + D-Tagatose 1,6-biphosphate in the cytosol. CTP:D-Tagatose 6-phosphate 1-phosphotransferase (EC 2.7.1.11), encoded by 1423801_._4_._peg_._2056.
- ATP + D-Tagatose 6-phosphate <=> ADP + H+ + D-Tagatose 1,6-biphosphate in the cytosol. ATP:D-tagatose-6-phosphate 1-phosphotransferase (EC 2.7.1.11, 2.7.1.144, 2.7.1.56), encoded by (1423801_._4_._peg_._291 and 1423801_._4_._peg_._793) or 1423801_._4_._peg_._168 or 1423801_._4_._peg_._2056.
- ITP + D-Tagatose 6-phosphate <=> H+ + IDP + D-Tagatose 1,6-biphosphate in the cytosol. ITP:D-Tagatose 6-phosphate 1-phosphotransferase (EC 2.7.1.11), encoded by 1423801_._4_._peg_._2056.
- D-Tagatose 1,6-biphosphate <=> Glycerone-phosphate + Glyceraldehyde3-phosphate in the cytosol. D-tagatose 1,6-bisphosphate D-glyceraldehyde-3-phosphate-lyase (glycerone-phosphate-forming) (EC 4.1.2.40), encoded by 1423801_._4_._peg_._286 or 1423801_._4_._peg_._293.